Pinene, camphor and geraniol degradation - Escherichia coli KO11FL
KEGG pathway ekf00907
Organism: Escherichia coli KO11FL (Prokaryotes > Bacteria > Enterobacteria > Escherichia)
Genes are placed on KEGG's reference pathway by orthology. The organism may not use every step.
Class: Metabolism > Metabolism of terpenoids and polyketides

Reactions
- Geraniol => Geranial. Geraniol + NADP+ <=> Geranial + NADPH + H+ (R03581, EC 1.1.1.183). Catalysed by alcohol/geraniol dehydrogenase (NADP+): yjgB (KO11_22990).
- 7-Methyl-3-oxo-6-octenoyl-CoA => 5-Methylhex-4-enoyl-CoA. 7-Methyl-3-oxo-6-octenoyl-CoA + CoA <=> 5-Methylhex-4-enoyl-CoA + Acetyl-CoA (R08091, EC 2.3.1.16). Catalysed by acetyl-CoA acyltransferase: fadI (KO11_10990), fadA (KO11_04235).
- (2E)-5-Methylhexa-2,4-dienoyl-CoA => 3-Hydroxy-5-methylhex-4-enoyl-CoA. (2E)-5-Methylhexa-2,4-dienoyl-CoA + H2O <=> 3-Hydroxy-5-methylhex-4-enoyl-CoA (R08093, EC 4.2.1.17). Catalysed by enoyl-CoA hydratase: paaF (KO11_15225); 3-hydroxyacyl-CoA dehydrogenase / enoyl-CoA hydratase / 3-hydroxybutyryl-CoA epimerase: fadJ (KO11_10995); 3-hydroxyacyl-CoA dehydrogenase / enoyl-CoA hydratase / 3-hydroxybutyryl-CoA epimerase / enoyl-CoA isomerase: fadB (KO11_04240).
- 3-Hydroxy-5-methylhex-4-enoyl-CoA => 5-Methyl-3-oxo-4-hexenoyl-CoA. 3-Hydroxy-5-methylhex-4-enoyl-CoA + NAD+ <=> 5-Methyl-3-oxo-4-hexenoyl-CoA + NADH + H+ (R08094, EC 1.1.1.35). Catalysed by 3-hydroxyacyl-CoA dehydrogenase / enoyl-CoA hydratase / 3-hydroxybutyryl-CoA epimerase: fadJ; 3-hydroxyacyl-CoA dehydrogenase / enoyl-CoA hydratase / 3-hydroxybutyryl-CoA epimerase / enoyl-CoA isomerase: fadB.
- 5-Methyl-3-oxo-4-hexenoyl-CoA => 3-Methylcrotonyl-CoA. 5-Methyl-3-oxo-4-hexenoyl-CoA + CoA <=> 3-Methylcrotonyl-CoA + Acetyl-CoA (R08095, EC 2.3.1.16). Catalysed by acetyl-CoA acyltransferase: fadI, fadA.
- cis-2-Methyl-5-isopropylhexa-2,5-dienoyl-CoA => 3-Hydroxy-2,6-dimethyl-5-methylene-heptanoyl-CoA. cis-2-Methyl-5-isopropylhexa-2,5-dienoyl-CoA + H2O <=> 3-Hydroxy-2,6-dimethyl-5-methylene-heptanoyl-CoA (R06411, EC 4.2.1.17). Catalysed by enoyl-CoA hydratase: paaF; 3-hydroxyacyl-CoA dehydrogenase / enoyl-CoA hydratase / 3-hydroxybutyryl-CoA epimerase: fadJ; 3-hydroxyacyl-CoA dehydrogenase / enoyl-CoA hydratase / 3-hydroxybutyryl-CoA epimerase / enoyl-CoA isomerase: fadB.
- trans-2-Methyl-5-isopropylhexa-2,5-dienoyl-CoA => 3-Hydroxy-2,6-dimethyl-5-methylene-heptanoyl-CoA. trans-2-Methyl-5-isopropylhexa-2,5-dienoyl-CoA + H2O <=> 3-Hydroxy-2,6-dimethyl-5-methylene-heptanoyl-CoA (R06412, EC 4.2.1.17). Catalysed by enoyl-CoA hydratase: paaF; 3-hydroxyacyl-CoA dehydrogenase / enoyl-CoA hydratase / 3-hydroxybutyryl-CoA epimerase: fadJ; 3-hydroxyacyl-CoA dehydrogenase / enoyl-CoA hydratase / 3-hydroxybutyryl-CoA epimerase / enoyl-CoA isomerase: fadB.
- Nerol => cis-Citral. Nerol + NADP+ <=> cis-Citral + NADPH + H+ (R08083, EC 1.1.1.183). Catalysed by alcohol/geraniol dehydrogenase (NADP+): yjgB.
